Pathway: Fatty acid metabolism - Enterobacter sp. SGAir0187
KEGG pathway lni01212
Organism: Enterobacter sp. SGAir0187 (Prokaryotes > Bacteria > Enterobacteria > Enterobacter)
Derived from the reference map by orthology, which does not show that the pathway is active here.
Class: Pathway map

## Fatty acid biosynthesis, elongation (module M00083, complete in this genome)
1. Acetyl-[acyl-carrier protein] + Malonyl-[acyl-carrier protein] => Acetoacetyl-[acp]. Acetyl-[acyl-carrier protein] + Malonyl-[acyl-carrier protein] <=> Acetoacetyl-[acp] + CO2 + Acyl-carrier protein (R04355, EC 2.3.1.179, 2.3.1.41). Catalysed by 3-oxoacyl-[acyl-carrier-protein] synthase I: CWR52_19345; 3-oxoacyl-[acyl-carrier-protein] synthase II: CWR52_03655.
2. Acetoacetyl-[acp] => (3R)-3-Hydroxybutanoyl-[acyl-carrier protein]. (3R)-3-Hydroxybutanoyl-[acyl-carrier protein] + NADP+ <=> Acetoacetyl-[acp] + NADPH + H+ (R04533, EC 1.1.1.100). Catalysed by 3-oxoacyl-[acyl-carrier protein] reductase: fabG (CWR52_03665), CWR52_06375, CWR52_18490.
3. (3R)-3-Hydroxybutanoyl-[acyl-carrier protein] => But-2-enoyl-[acyl-carrier protein]. (3R)-3-Hydroxybutanoyl-[acyl-carrier protein] <=> But-2-enoyl-[acyl-carrier protein] + H2O (R04428, EC 4.2.1.59). Catalysed by 3-hydroxyacyl-[acyl-carrier protein] dehydratase / trans-2-decenoyl-[acyl-carrier protein] isomerase: CWR52_04535; 3-hydroxyacyl-[acyl-carrier-protein] dehydratase: CWR52_08070.
4. But-2-enoyl-[acyl-carrier protein] => Butyryl-[acp]. Butyryl-[acp] + NAD+ <=> But-2-enoyl-[acyl-carrier protein] + NADH + H+ (R04429, EC 1.3.1.9). Catalysed by enoyl-[acyl-carrier protein] reductase I: fabI (CWR52_22615). Alternatively: Butyryl-[acp] + NADP+ <=> But-2-enoyl-[acyl-carrier protein] + NADPH + H+ (R04430, EC 1.3.1.10). Catalysed by enoyl-[acyl-carrier protein] reductase I: fabI.
5. Butyryl-[acp] + Malonyl-[acyl-carrier protein] => 3-Oxohexanoyl-[acp]. Butyryl-[acp] + Malonyl-[acyl-carrier protein] <=> 3-Oxohexanoyl-[acp] + CO2 + Acyl-carrier protein (R04952, EC 2.3.1.179, 2.3.1.41). Catalysed by 3-oxoacyl-[acyl-carrier-protein] synthase I: CWR52_19345; 3-oxoacyl-[acyl-carrier-protein] synthase II: CWR52_03655.
6. 3-Oxohexanoyl-[acp] => (3R)-3-Hydroxyhexanoyl-[acyl-carrier protein]. (3R)-3-Hydroxyhexanoyl-[acyl-carrier protein] + NADP+ <=> 3-Oxohexanoyl-[acp] + NADPH + H+ (R04953, EC 1.1.1.100). Catalysed by 3-oxoacyl-[acyl-carrier protein] reductase: fabG, CWR52_06375, CWR52_18490.
7. (3R)-3-Hydroxyhexanoyl-[acyl-carrier protein] => trans-Hex-2-enoyl-[acp]. (3R)-3-Hydroxyhexanoyl-[acyl-carrier protein] <=> trans-Hex-2-enoyl-[acp] + H2O (R04954, EC 4.2.1.59). Catalysed by 3-hydroxyacyl-[acyl-carrier protein] dehydratase / trans-2-decenoyl-[acyl-carrier protein] isomerase: CWR52_04535; 3-hydroxyacyl-[acyl-carrier-protein] dehydratase: CWR52_08070.
8. trans-Hex-2-enoyl-[acp] => Hexanoyl-[acp]. Hexanoyl-[acp] + NAD+ <=> trans-Hex-2-enoyl-[acp] + NADH + H+ (R04955, EC 1.3.1.9). Catalysed by enoyl-[acyl-carrier protein] reductase I: fabI. Alternatively: Hexanoyl-[acp] + NADP+ <=> trans-Hex-2-enoyl-[acp] + NADPH + H+ (R04956, EC 1.3.1.10). Catalysed by enoyl-[acyl-carrier protein] reductase I: fabI.
9. Hexanoyl-[acp] + Malonyl-[acyl-carrier protein] => 3-Oxooctanoyl-[acp]. Hexanoyl-[acp] + Malonyl-[acyl-carrier protein] <=> 3-Oxooctanoyl-[acp] + CO2 + Acyl-carrier protein (R04957, EC 2.3.1.179, 2.3.1.41). Catalysed by 3-oxoacyl-[acyl-carrier-protein] synthase I: CWR52_19345; 3-oxoacyl-[acyl-carrier-protein] synthase II: CWR52_03655.
10. 3-Oxooctanoyl-[acp] => (3R)-3-Hydroxyoctanoyl-[acyl-carrier protein]. (3R)-3-Hydroxyoctanoyl-[acyl-carrier protein] + NADP+ <=> 3-Oxooctanoyl-[acp] + NADPH + H+ (R04536, EC 1.1.1.100). Catalysed by 3-oxoacyl-[acyl-carrier protein] reductase: fabG, CWR52_06375, CWR52_18490.
11. (3R)-3-Hydroxyoctanoyl-[acyl-carrier protein] => trans-Oct-2-enoyl-[acp]. (3R)-3-Hydroxyoctanoyl-[acyl-carrier protein] <=> trans-Oct-2-enoyl-[acp] + H2O (R04537, EC 4.2.1.59). Catalysed by 3-hydroxyacyl-[acyl-carrier protein] dehydratase / trans-2-decenoyl-[acyl-carrier protein] isomerase: CWR52_04535; 3-hydroxyacyl-[acyl-carrier-protein] dehydratase: CWR52_08070.
12. trans-Oct-2-enoyl-[acp] => Octanoyl-[acp]. Octanoyl-[acp] + NAD+ <=> trans-Oct-2-enoyl-[acp] + NADH + H+ (R04958, EC 1.3.1.9). Catalysed by enoyl-[acyl-carrier protein] reductase I: fabI. Alternatively: Octanoyl-[acp] + NADP+ <=> trans-Oct-2-enoyl-[acp] + NADPH + H+ (R04959, EC 1.3.1.10). Catalysed by enoyl-[acyl-carrier protein] reductase I: fabI.
13. Octanoyl-[acp] + Malonyl-[acyl-carrier protein] => 3-Oxodecanoyl-[acp]. Octanoyl-[acp] + Malonyl-[acyl-carrier protein] <=> 3-Oxodecanoyl-[acp] + CO2 + Acyl-carrier protein (R04960, EC 2.3.1.179, 2.3.1.41). Catalysed by 3-oxoacyl-[acyl-carrier-protein] synthase I: CWR52_19345; 3-oxoacyl-[acyl-carrier-protein] synthase II: CWR52_03655.
14. 3-Oxodecanoyl-[acp] => (3R)-3-Hydroxydecanoyl-[acyl-carrier protein]. (3R)-3-Hydroxydecanoyl-[acyl-carrier protein] + NADP+ <=> 3-Oxodecanoyl-[acp] + NADPH (R04534, EC 1.1.1.100). Catalysed by 3-oxoacyl-[acyl-carrier protein] reductase: fabG, CWR52_06375, CWR52_18490.
15. (3R)-3-Hydroxydecanoyl-[acyl-carrier protein] => trans-Dec-2-enoyl-[acp]. (3R)-3-Hydroxydecanoyl-[acyl-carrier protein] <=> trans-Dec-2-enoyl-[acp] + H2O (R04535, EC 4.2.1.59). Catalysed by 3-hydroxyacyl-[acyl-carrier protein] dehydratase / trans-2-decenoyl-[acyl-carrier protein] isomerase: CWR52_04535; 3-hydroxyacyl-[acyl-carrier-protein] dehydratase: CWR52_08070.
16. trans-Dec-2-enoyl-[acp] => Decanoyl-[acp]. Decanoyl-[acp] + NAD+ <=> trans-Dec-2-enoyl-[acp] + NADH + H+ (R04961, EC 1.3.1.9). Catalysed by enoyl-[acyl-carrier protein] reductase I: fabI. Alternatively: Decanoyl-[acp] + NADP+ <=> trans-Dec-2-enoyl-[acp] + NADPH + H+ (R04962, EC 1.3.1.10). Catalysed by enoyl-[acyl-carrier protein] reductase I: fabI.
17. Decanoyl-[acp] + Malonyl-[acyl-carrier protein] => 3-Oxododecanoyl-[acp]. Decanoyl-[acp] + Malonyl-[acyl-carrier protein] <=> 3-Oxododecanoyl-[acp] + CO2 + Acyl-carrier protein (R04963, EC 2.3.1.179, 2.3.1.41). Catalysed by 3-oxoacyl-[acyl-carrier-protein] synthase I: CWR52_19345; 3-oxoacyl-[acyl-carrier-protein] synthase II: CWR52_03655.
18. 3-Oxododecanoyl-[acp] => (3R)-3-Hydroxydodecanoyl-[acyl-carrier protein]. (3R)-3-Hydroxydodecanoyl-[acyl-carrier protein] + NADP+ <=> 3-Oxododecanoyl-[acp] + NADPH + H+ (R04964, EC 1.1.1.100). Catalysed by 3-oxoacyl-[acyl-carrier protein] reductase: fabG, CWR52_06375, CWR52_18490.
19. (3R)-3-Hydroxydodecanoyl-[acyl-carrier protein] => trans-Dodec-2-enoyl-[acp]. (3R)-3-Hydroxydodecanoyl-[acyl-carrier protein] <=> trans-Dodec-2-enoyl-[acp] + H2O (R04965, EC 4.2.1.59). Catalysed by 3-hydroxyacyl-[acyl-carrier protein] dehydratase / trans-2-decenoyl-[acyl-carrier protein] isomerase: CWR52_04535; 3-hydroxyacyl-[acyl-carrier-protein] dehydratase: CWR52_08070.
20. trans-Dodec-2-enoyl-[acp] => Dodecanoyl-[acyl-carrier protein]. Dodecanoyl-[acyl-carrier protein] + NAD+ <=> trans-Dodec-2-enoyl-[acp] + NADH + H+ (R04724, EC 1.3.1.9). Catalysed by enoyl-[acyl-carrier protein] reductase I: fabI. Alternatively: Dodecanoyl-[acyl-carrier protein] + NADP+ <=> trans-Dodec-2-enoyl-[acp] + NADPH + H+ (R04725, EC 1.3.1.10). Catalysed by enoyl-[acyl-carrier protein] reductase I: fabI.
21. Dodecanoyl-[acyl-carrier protein] + Malonyl-[acyl-carrier protein] => 3-Oxotetradecanoyl-[acp]. Dodecanoyl-[acyl-carrier protein] + Malonyl-[acyl-carrier protein] <=> 3-Oxotetradecanoyl-[acp] + CO2 + Acyl-carrier protein (R04726, EC 2.3.1.179, 2.3.1.41). Catalysed by 3-oxoacyl-[acyl-carrier-protein] synthase I: CWR52_19345; 3-oxoacyl-[acyl-carrier-protein] synthase II: CWR52_03655.
22. 3-Oxotetradecanoyl-[acp] => (3R)-3-Hydroxytetradecanoyl-[acyl-carrier protein]. (3R)-3-Hydroxytetradecanoyl-[acyl-carrier protein] + NADP+ <=> 3-Oxotetradecanoyl-[acp] + NADPH + H+ (R04566, EC 1.1.1.100). Catalysed by 3-oxoacyl-[acyl-carrier protein] reductase: fabG, CWR52_06375, CWR52_18490.
23. (3R)-3-Hydroxytetradecanoyl-[acyl-carrier protein] => trans-Tetradec-2-enoyl-[acp]. (3R)-3-Hydroxytetradecanoyl-[acyl-carrier protein] <=> trans-Tetradec-2-enoyl-[acp] + H2O (R04568, EC 4.2.1.59). Catalysed by 3-hydroxyacyl-[acyl-carrier protein] dehydratase / trans-2-decenoyl-[acyl-carrier protein] isomerase: CWR52_04535; 3-hydroxyacyl-[acyl-carrier-protein] dehydratase: CWR52_08070.
24. trans-Tetradec-2-enoyl-[acp] => Tetradecanoyl-[acp]. Tetradecanoyl-[acp] + NAD+ <=> trans-Tetradec-2-enoyl-[acp] + NADH + H+ (R04966, EC 1.3.1.9). Catalysed by enoyl-[acyl-carrier protein] reductase I: fabI. Alternatively: Tetradecanoyl-[acp] + NADP+ <=> trans-Tetradec-2-enoyl-[acp] + NADPH + H+ (R04967, EC 1.3.1.10). Catalysed by enoyl-[acyl-carrier protein] reductase I: fabI.
25. Tetradecanoyl-[acp] + Malonyl-[acyl-carrier protein] => 3-Oxohexadecanoyl-[acp]. Tetradecanoyl-[acp] + Malonyl-[acyl-carrier protein] <=> 3-Oxohexadecanoyl-[acp] + CO2 + Acyl-carrier protein (R04968, EC 2.3.1.179, 2.3.1.41). Catalysed by 3-oxoacyl-[acyl-carrier-protein] synthase I: CWR52_19345; 3-oxoacyl-[acyl-carrier-protein] synthase II: CWR52_03655.
26. 3-Oxohexadecanoyl-[acp] => (3R)-3-Hydroxypalmitoyl-[acyl-carrier protein]. (3R)-3-Hydroxypalmitoyl-[acyl-carrier protein] + NADP+ <=> 3-Oxohexadecanoyl-[acp] + NADPH + H+ (R04543, EC 1.1.1.100). Catalysed by 3-oxoacyl-[acyl-carrier protein] reductase: fabG, CWR52_06375, CWR52_18490.
27. (3R)-3-Hydroxypalmitoyl-[acyl-carrier protein] => trans-Hexadec-2-enoyl-[acp]. (3R)-3-Hydroxypalmitoyl-[acyl-carrier protein] <=> trans-Hexadec-2-enoyl-[acp] + H2O (R04544, EC 4.2.1.59). Catalysed by 3-hydroxyacyl-[acyl-carrier protein] dehydratase / trans-2-decenoyl-[acyl-carrier protein] isomerase: CWR52_04535; 3-hydroxyacyl-[acyl-carrier-protein] dehydratase: CWR52_08070.
28. trans-Hexadec-2-enoyl-[acp] => Hexadecanoyl-[acp]. Hexadecanoyl-[acp] + NAD+ <=> trans-Hexadec-2-enoyl-[acp] + NADH + H+ (R04969, EC 1.3.1.9). Catalysed by enoyl-[acyl-carrier protein] reductase I: fabI. Alternatively: Hexadecanoyl-[acp] + NADP+ <=> trans-Hexadec-2-enoyl-[acp] + NADPH + H+ (R04970, EC 1.3.1.10). Catalysed by enoyl-[acyl-carrier protein] reductase I: fabI.

## beta-Oxidation (module M00087, complete in this genome)
1. Palmitoyl-CoA => trans-Hexadec-2-enoyl-CoA. Palmitoyl-CoA + FAD <=> trans-Hexadec-2-enoyl-CoA + FADH2 (R01279, EC 1.3.99.-). Catalysed by acyl-CoA dehydrogenase: CWR52_07840.
2. trans-Hexadec-2-enoyl-CoA <=> (S)-3-Hydroxyhexadecanoyl-CoA. (S)-3-Hydroxyhexadecanoyl-CoA <=> trans-Hexadec-2-enoyl-CoA + H2O (R04738, EC 4.2.1.17). Catalysed by enoyl-CoA hydratase: CWR52_01825; 3-hydroxyacyl-CoA dehydrogenase / enoyl-CoA hydratase / 3-hydroxybutyryl-CoA epimerase: fadJ (CWR52_19290); 3-hydroxyacyl-CoA dehydrogenase / enoyl-CoA hydratase / 3-hydroxybutyryl-CoA epimerase / enoyl-CoA isomerase: fadB (CWR52_13690).
3. (S)-3-Hydroxyhexadecanoyl-CoA <=> 3-Oxopalmitoyl-CoA. (S)-3-Hydroxyhexadecanoyl-CoA + NAD+ <=> 3-Oxopalmitoyl-CoA + NADH + H+ (R04737, EC 1.1.1.35). Catalysed by 3-hydroxyacyl-CoA dehydrogenase / enoyl-CoA hydratase / 3-hydroxybutyryl-CoA epimerase: fadJ; 3-hydroxyacyl-CoA dehydrogenase / enoyl-CoA hydratase / 3-hydroxybutyryl-CoA epimerase / enoyl-CoA isomerase: fadB.
4. 3-Oxopalmitoyl-CoA <=> Tetradecanoyl-CoA + Acetyl-CoA. Tetradecanoyl-CoA + Acetyl-CoA <=> CoA + 3-Oxopalmitoyl-CoA (R03991, EC 2.3.1.16). Catalysed by acetyl-CoA acyltransferase: fadA (CWR52_13685), fadI (CWR52_19285).
5. Tetradecanoyl-CoA => trans-Tetradec-2-enoyl-CoA. Tetradecanoyl-CoA + FAD <=> trans-Tetradec-2-enoyl-CoA + FADH2 (R03990, EC 1.3.99.-). Catalysed by acyl-CoA dehydrogenase: CWR52_07840.
6. trans-Tetradec-2-enoyl-CoA <=> (S)-3-Hydroxytetradecanoyl-CoA. (S)-3-Hydroxytetradecanoyl-CoA <=> trans-Tetradec-2-enoyl-CoA + H2O (R04740, EC 4.2.1.17). Catalysed by enoyl-CoA hydratase: CWR52_01825; 3-hydroxyacyl-CoA dehydrogenase / enoyl-CoA hydratase / 3-hydroxybutyryl-CoA epimerase: fadJ; 3-hydroxyacyl-CoA dehydrogenase / enoyl-CoA hydratase / 3-hydroxybutyryl-CoA epimerase / enoyl-CoA isomerase: fadB.
7. (S)-3-Hydroxytetradecanoyl-CoA <=> 3-Oxotetradecanoyl-CoA. (S)-3-Hydroxytetradecanoyl-CoA + NAD+ <=> 3-Oxotetradecanoyl-CoA + NADH (R04739, EC 1.1.1.35). Catalysed by 3-hydroxyacyl-CoA dehydrogenase / enoyl-CoA hydratase / 3-hydroxybutyryl-CoA epimerase: fadJ; 3-hydroxyacyl-CoA dehydrogenase / enoyl-CoA hydratase / 3-hydroxybutyryl-CoA epimerase / enoyl-CoA isomerase: fadB.
8. 3-Oxotetradecanoyl-CoA <=> Lauroyl-CoA + Acetyl-CoA. Lauroyl-CoA + Acetyl-CoA <=> CoA + 3-Oxotetradecanoyl-CoA (R03858, EC 2.3.1.16). Catalysed by acetyl-CoA acyltransferase: fadA, fadI.
9. Lauroyl-CoA => 2-trans-Dodecenoyl-CoA. Lauroyl-CoA + FAD <=> 2-trans-Dodecenoyl-CoA + FADH2 (R03857, EC 1.3.99.-). Catalysed by acyl-CoA dehydrogenase: CWR52_07840.
10. 2-trans-Dodecenoyl-CoA <=> (S)-3-Hydroxydodecanoyl-CoA. (S)-3-Hydroxydodecanoyl-CoA <=> 2-trans-Dodecenoyl-CoA + H2O (R04170, EC 4.2.1.17). Catalysed by enoyl-CoA hydratase: CWR52_01825; 3-hydroxyacyl-CoA dehydrogenase / enoyl-CoA hydratase / 3-hydroxybutyryl-CoA epimerase: fadJ; 3-hydroxyacyl-CoA dehydrogenase / enoyl-CoA hydratase / 3-hydroxybutyryl-CoA epimerase / enoyl-CoA isomerase: fadB.
11. (S)-3-Hydroxydodecanoyl-CoA <=> 3-Oxododecanoyl-CoA. (S)-3-Hydroxydodecanoyl-CoA + NAD+ <=> 3-Oxododecanoyl-CoA + NADH + H+ (R04741, EC 1.1.1.35). Catalysed by 3-hydroxyacyl-CoA dehydrogenase / enoyl-CoA hydratase / 3-hydroxybutyryl-CoA epimerase: fadJ; 3-hydroxyacyl-CoA dehydrogenase / enoyl-CoA hydratase / 3-hydroxybutyryl-CoA epimerase / enoyl-CoA isomerase: fadB.
12. 3-Oxododecanoyl-CoA <=> Decanoyl-CoA + Acetyl-CoA. Decanoyl-CoA + Acetyl-CoA <=> CoA + 3-Oxododecanoyl-CoA (R04742, EC 2.3.1.16). Catalysed by acetyl-CoA acyltransferase: fadA, fadI.
13. Decanoyl-CoA => trans-Dec-2-enoyl-CoA. Decanoyl-CoA + FAD <=> trans-Dec-2-enoyl-CoA + FADH2 (R04754, EC 1.3.99.-). Catalysed by acyl-CoA dehydrogenase: CWR52_07840.
14. trans-Dec-2-enoyl-CoA <=> (S)-Hydroxydecanoyl-CoA. (S)-Hydroxydecanoyl-CoA <=> trans-Dec-2-enoyl-CoA + H2O (R04744, EC 4.2.1.17). Catalysed by enoyl-CoA hydratase: CWR52_01825; 3-hydroxyacyl-CoA dehydrogenase / enoyl-CoA hydratase / 3-hydroxybutyryl-CoA epimerase: fadJ; 3-hydroxyacyl-CoA dehydrogenase / enoyl-CoA hydratase / 3-hydroxybutyryl-CoA epimerase / enoyl-CoA isomerase: fadB.
15. (S)-Hydroxydecanoyl-CoA <=> 3-Oxodecanoyl-CoA. Reaction R04743. No gene is listed for this step.
16. 3-Oxodecanoyl-CoA <=> Octanoyl-CoA + Acetyl-CoA. Octanoyl-CoA + Acetyl-CoA <=> CoA + 3-Oxodecanoyl-CoA (R03778, EC 2.3.1.16). Catalysed by acetyl-CoA acyltransferase: fadA, fadI.
17. Octanoyl-CoA => trans-Oct-2-enoyl-CoA. Octanoyl-CoA + FAD <=> trans-Oct-2-enoyl-CoA + FADH2 (R03777, EC 1.3.99.-). Catalysed by acyl-CoA dehydrogenase: CWR52_07840.
18. trans-Oct-2-enoyl-CoA <=> (S)-3-Hydroxyoctanoyl-CoA. (S)-3-Hydroxyoctanoyl-CoA <=> trans-Oct-2-enoyl-CoA + H2O (R04746, EC 4.2.1.17). Catalysed by enoyl-CoA hydratase: CWR52_01825; 3-hydroxyacyl-CoA dehydrogenase / enoyl-CoA hydratase / 3-hydroxybutyryl-CoA epimerase: fadJ; 3-hydroxyacyl-CoA dehydrogenase / enoyl-CoA hydratase / 3-hydroxybutyryl-CoA epimerase / enoyl-CoA isomerase: fadB.
19. (S)-3-Hydroxyoctanoyl-CoA <=> 3-Oxooctanoyl-CoA. (S)-3-Hydroxyoctanoyl-CoA + NAD+ <=> 3-Oxooctanoyl-CoA + NADH + H+ (R04745, EC 1.1.1.35). Catalysed by 3-hydroxyacyl-CoA dehydrogenase / enoyl-CoA hydratase / 3-hydroxybutyryl-CoA epimerase: fadJ; 3-hydroxyacyl-CoA dehydrogenase / enoyl-CoA hydratase / 3-hydroxybutyryl-CoA epimerase / enoyl-CoA isomerase: fadB.
20. 3-Oxooctanoyl-CoA <=> Hexanoyl-CoA + Acetyl-CoA. Hexanoyl-CoA + Acetyl-CoA <=> CoA + 3-Oxooctanoyl-CoA (R04747, EC 2.3.1.16). Catalysed by acetyl-CoA acyltransferase: fadA, fadI.
21. Hexanoyl-CoA => trans-Hex-2-enoyl-CoA. Hexanoyl-CoA + FAD <=> trans-Hex-2-enoyl-CoA + FADH2 (R04751, EC 1.3.99.-). Catalysed by acyl-CoA dehydrogenase: CWR52_07840.
22. trans-Hex-2-enoyl-CoA <=> (S)-Hydroxyhexanoyl-CoA. (S)-Hydroxyhexanoyl-CoA <=> trans-Hex-2-enoyl-CoA + H2O (R04749, EC 4.2.1.17). Catalysed by enoyl-CoA hydratase: CWR52_01825; 3-hydroxyacyl-CoA dehydrogenase / enoyl-CoA hydratase / 3-hydroxybutyryl-CoA epimerase: fadJ; 3-hydroxyacyl-CoA dehydrogenase / enoyl-CoA hydratase / 3-hydroxybutyryl-CoA epimerase / enoyl-CoA isomerase: fadB.
23. (S)-Hydroxyhexanoyl-CoA <=> 3-Oxohexanoyl-CoA. (S)-Hydroxyhexanoyl-CoA + NAD+ <=> 3-Oxohexanoyl-CoA + NADH + H+ (R04748, EC 1.1.1.35). Catalysed by 3-hydroxyacyl-CoA dehydrogenase / enoyl-CoA hydratase / 3-hydroxybutyryl-CoA epimerase: fadJ; 3-hydroxyacyl-CoA dehydrogenase / enoyl-CoA hydratase / 3-hydroxybutyryl-CoA epimerase / enoyl-CoA isomerase: fadB.
24. 3-Oxohexanoyl-CoA <=> Butanoyl-CoA + Acetyl-CoA. Acetyl-CoA + Butanoyl-CoA <=> CoA + 3-Oxohexanoyl-CoA (R01177, EC 2.3.1.16, 2.3.1.9). Catalysed by acetyl-CoA C-acetyltransferase: CWR52_02960, CWR52_16855; acetyl-CoA acyltransferase: fadA, fadI.
25. Butanoyl-CoA <=> Crotonoyl-CoA. Butanoyl-CoA + FAD <=> FADH2 + Crotonoyl-CoA (R01175, EC 1.3.99.-). Catalysed by acyl-CoA dehydrogenase: CWR52_07840.
26. Crotonoyl-CoA <=> (S)-3-Hydroxybutanoyl-CoA. (S)-3-Hydroxybutanoyl-CoA <=> Crotonoyl-CoA + H2O (R03026, EC 4.2.1.17). Catalysed by enoyl-CoA hydratase: CWR52_01825; 3-hydroxyacyl-CoA dehydrogenase / enoyl-CoA hydratase / 3-hydroxybutyryl-CoA epimerase: fadJ; 3-hydroxyacyl-CoA dehydrogenase / enoyl-CoA hydratase / 3-hydroxybutyryl-CoA epimerase / enoyl-CoA isomerase: fadB.
27. (S)-3-Hydroxybutanoyl-CoA <=> Acetoacetyl-CoA. (S)-3-Hydroxybutanoyl-CoA + NAD+ <=> Acetoacetyl-CoA + NADH + H+ (R01975, EC 1.1.1.35). Catalysed by 3-hydroxyacyl-CoA dehydrogenase / enoyl-CoA hydratase / 3-hydroxybutyryl-CoA epimerase: fadJ; 3-hydroxyacyl-CoA dehydrogenase / enoyl-CoA hydratase / 3-hydroxybutyryl-CoA epimerase / enoyl-CoA isomerase: fadB.
28. Acetoacetyl-CoA <=> Acetyl-CoA. 2 Acetyl-CoA <=> CoA + Acetoacetyl-CoA (R00238, EC 2.3.1.16, 2.3.1.9). Catalysed by acetyl-CoA C-acetyltransferase: CWR52_02960, CWR52_16855; acetyl-CoA acyltransferase: fadA, fadI.

## Fatty acid biosynthesis, initiation (module M00082, complete in this genome)
1. Acetyl-CoA => Malonyl-CoA. ATP + Acetyl-CoA + HCO3- <=> ADP + Orthophosphate + Malonyl-CoA (R00742, EC 6.4.1.2). Catalysed by acetyl-CoA carboxylase, biotin carboxylase subunit: accC (CWR52_14810); acetyl-CoA carboxylase carboxyl transferase subunit alpha: accA (CWR52_08045); acetyl-CoA carboxylase carboxyl transferase subunit beta: accD (CWR52_19380); acetyl-CoA carboxylase biotin carboxyl carrier protein: CWR52_14815.
2. Malonyl-CoA => Malonyl-[acyl-carrier protein]. Malonyl-CoA + Acyl-carrier protein <=> CoA + Malonyl-[acyl-carrier protein] (R01626, EC 2.3.1.39). Catalysed by [acyl-carrier-protein] S-malonyltransferase: fabD (CWR52_03670).
3. From the substrate of step 1: Acetyl-CoA => Acetyl-[acyl-carrier protein]. Reaction R01624. No gene is listed for this step.
4. Acetyl-[acyl-carrier protein] + Malonyl-[acyl-carrier protein] => Acetoacetyl-[acp]. Reaction R04355 (CWR52_19345, CWR52_03655), as in step 1 of module M00083.
Alternative to steps 3-4: Acetyl-CoA + Malonyl-[acyl-carrier protein] => Acetoacetyl-[acp]. Acetyl-CoA + Malonyl-[acyl-carrier protein] <=> Acetoacetyl-[acp] + CoA + CO2 (R10707, EC 2.3.1.180). Catalysed by 3-oxoacyl-[acyl-carrier-protein] synthase III: CWR52_03675; acetoacetyl-[acyl-carrier protein] synthase: CWR52_10235.

## Further reactions
Hexadecanoic acid => Palmitoyl-CoA. ATP + Hexadecanoic acid + CoA <=> AMP + Palmitoyl-CoA + Diphosphate (R01280, EC 6.2.1.3). Catalysed by long-chain-fatty-acid---CoA ligase: fadD (CWR52_21780).
Hexadecanoyl-[acp] => 3-Oxostearoyl-[acp]. Hexadecanoyl-[acp] + Malonyl-[acyl-carrier protein] <=> 3-Oxostearoyl-[acp] + Acyl-carrier protein + CO2 (R07762, EC 2.3.1.179, 2.3.1.41). Catalysed by 3-oxoacyl-[acyl-carrier-protein] synthase I: CWR52_19345; 3-oxoacyl-[acyl-carrier-protein] synthase II: CWR52_03655.
3-Oxostearoyl-[acp] => (3R)-3-Hydroxyoctadecanoyl-[acyl-carrier protein]. 3-Oxostearoyl-[acp] + NADPH + H+ <=> (3R)-3-Hydroxyoctadecanoyl-[acyl-carrier protein] + NADP+ (R07763, EC 1.1.1.100). Catalysed by 3-oxoacyl-[acyl-carrier protein] reductase: fabG, CWR52_06375, CWR52_18490.
(3R)-3-Hydroxyoctadecanoyl-[acyl-carrier protein] => (2E)-Octadecenoyl-[acp]. (3R)-3-Hydroxyoctadecanoyl-[acyl-carrier protein] <=> (2E)-Octadecenoyl-[acp] + H2O (R07764, EC 2.3.1.-, 4.2.1.-). Catalysed by 3-hydroxyacyl-[acyl-carrier-protein] dehydratase: CWR52_08070.
(2E)-Octadecenoyl-[acp] => Octadecanoyl-[acyl-carrier protein]. (2E)-Octadecenoyl-[acp] + NADH + H+ <=> Octadecanoyl-[acyl-carrier protein] + NAD+ (R07765, EC 1.3.1.9). Catalysed by enoyl-[acyl-carrier protein] reductase I: fabI.

## Modules complete in this genome
beta-Oxidation, acyl-CoA synthesis (M00086)
Fatty acid biosynthesis, initiation (M00082)
Fatty acid biosynthesis, elongation (M00083)
beta-Oxidation (M00087)
